NOD-like receptor signaling pathway - Listeria monocytogenes F2365 (serotype 4b)
KEGG pathway lmf04621
Organism: Listeria monocytogenes F2365 (serotype 4b) (Prokaryotes > Bacteria > Bacilli > Listeria)
Genes are placed on KEGG's reference pathway by orthology. The organism may not use every step.
Class: Organismal Systems > Immune system

Specific families of pattern recognition receptors are responsible for detecting various pathogens and generating innate immune responses. The intracellular NOD-like receptor (NLR) family contains more than 20 members in mammals and plays a pivotal role in the recognition of intracellular ligands. NOD1 and NOD2, two prototypic NLRs, sense the cytosolic presence of the bacterial peptidoglycan fragments that escaped from endosomal compartments, driving the activation of NF-{kappa}B and MAPK, cytokine production and apoptosis. On the other hand, a different set of NLRs induces caspase-1 activation through the assembly of multiprotein complexes called inflammasomes. The activated of caspase-1 regulates maturation of the pro-inflammatory cytokines IL-1B, IL-18 and drives pyroptosis.

Genes:
- trx-1 (LMOf2365_1242): thioredoxin [K03671]
- LMOf2365_2184: putative thioredoxin [K03671]
- trx-2 (LMOf2365_2821): thioredoxin [K03671]
- LMOf2365_0962: histidine kinase domain protein [K04079]
- LMOf2365_0726: flagellin [K02406]
